A KEGG organism pathway
Organism: Pseudomonas savastanoi pv. savastanoi (Prokaryotes > Bacteria > other Gammaproteobacteria > Pseudomonas)
The steps and any description are KEGG's general ones. This genome's genes are matched to them by orthology.
Only part of this genome's gene assignments is listed here.

## Interactions and regulation (reference wiring, genes placed by orthology)
* Key: -> activation, -| inhibition, => induced expression, =| repressed expression, --- binding, -+- dissociation, ..> indirect effect, -/- lost interaction, ... state change.
* Orthophosphate is linked to the complex of PSA3335_00905 [pstB] + PSA3335_00900 [pstA]/PSA3335_13790 [pstA] (relation type not given)
* Orthophosphoric monoester is linked to PSA3335_17560 [phnC] (relation type not given)
* Alkanesulfonate is linked to PSA3335_16355 [ssuA] (relation type not given)
* L-Glutamate/L-Aspartate is linked to PSA3335_06375 [gltJ] (relation type not given)
* L-Amino acid is linked to the complex of glnQ + PSA3335_09160 [aapQ] (relation type not given)
* Putrescine is linked to the complex of PSA3335_26910 [potI] + PSA3335_26915 [potH] (relation type not given)
* L-Arginine/L-Ornithine is linked to the complex of PSA3335_21520 [aotP] + PSA3335_21530 [aotM] (relation type not given)
* L-Valine/L-Leucine/L-Isoleucine is linked to the complex of PSA3335_03765 [livF] + PSA3335_03745 [livK] (relation type not given)
* D-Methionine is linked to the complex of PSA3335_26215 [metN] + PSA3335_25575 [metQ]/PSA3335_26445 [metQ] (relation type not given)
* Dipeptide/Heme/5-Aminolevulinate is linked to dppD (relation type not given)
* Fe(III)dicitrate is linked to the complex of fecB + fecD (relation type not given)
* Phospholipid is linked to the complex of PSA3335_05190 [mlaE] + PSA3335_05200 [mlaC] (relation type not given)
* D-Glucose/D-Mannose is linked to the complex of PSA3335_09435 [gtsC] + PSA3335_09425 [gtsA] (relation type not given)
* Zinc cation is linked to the complex of PSA3335_19220 [znuC] + PSA3335_26175 [znuA] (relation type not given)
* L-Arabinose is linked to araG (relation type not given)
* AI-2/D-Ribose/D-Xylose is linked to PSA3335_15155 [rbsB] (relation type not given)

## Genes
* PSA3335_03765: ABC transporter ATP-binding protein [K01996]
* PSA3335_03745: branched chain amino acid ABC transporter substrate-binding protein [K01999]
* PSA3335_00905: phosphate ABC transporter ATP-binding protein [K02036; EC 7.3.2.1]
* PSA3335_00900: phosphate ABC transporter, permease protein PstA [K02038]
* PSA3335_13790: phosphate ABC transporter, permease protein PstA [K02038]
* PSA3335_17560: phosphonate ABC transporter ATP-binding protein [K02041; EC 7.3.2.2]
* PSA3335_05190: ABC transporter permease [K02066]
* PSA3335_26215: methionine ABC transporter ATP-binding protein [K02071]
* PSA3335_25575: methionine ABC transporter substrate-binding protein [K02073]
* PSA3335_26445: methionine ABC transporter substrate-binding protein [K02073]
* PSA3335_05200: toluene tolerance protein [K07323]
* PSA3335_26175: zinc ABC transporter substrate-binding protein [K09815]
* PSA3335_19220: manganese ABC transporter ATP-binding protein [K09817; EC 7.2.2.20]
* PSA3335_09160: amino acid ABC transporter permease [K09970]
* glnQ (PSA3335_09170): general L-amino acid transport system ATP-binding protein [K09972; EC 7.4.2.1]
* PSA3335_06375: amino acid ABC transporter permease [K10003]
* PSA3335_21530: amino acid ABC transporter permease [K10023]
* PSA3335_21520: histidine/lysine/arginine/ornithine ABC transporter ATP-binding protein [K10025; EC 7.4.2.1]
* PSA3335_15155: sugar ABC transporter substrate-binding protein [K10439]
* araG (PSA3335_17170): L-arabinose transport system ATP-binding protein [K10539; EC 7.5.2.12]
* PSA3335_07460: peptidase C39 [K11004]
* PSA3335_26910: putrescine ABC transporter permease PotI [K11074]
* PSA3335_26915: putrescine ABC transporter permease PotH [K11075]
* PSA3335_24585: lipid A export permease/ATP-binding protein MsbA [K11085; EC 7.5.2.6]
* dppD (PSA3335_04275): dipeptide transport system ATP-binding protein [K12371]
* PSA3335_00635: ABC transporter permease [K13895]
* PSA3335_16355: sulfonate ABC transporter substrate-binding protein [K15553]
* PSA3335_09425: sugar ABC transporter substrate-binding protein [K17315]
* PSA3335_09435: sugar ABC transporter permease [K17317]
* fecB (PSA3335_04100): ferric citrate transport system substrate-binding protein [K23181]
* fecD (PSA3335_04090): ferric citrate transport system permease protein [K23182]

The pathway described above: ABC transporters - Pseudomonas savastanoi pv. savastanoi
KEGG pathway psav02010
Class: Environmental Information Processing > Membrane transport

The ATP-binding cassette (ABC) transporters form one of the largest known protein families, and are widespread in bacteria, archaea, and eukaryotes. They couple ATP hydrolysis to active transport of a wide variety of substrates such as ions, sugars, lipids, sterols, peptides, proteins, and drugs. The structure of a prokaryotic ABC transporter usually consists of three components; typically two integral membrane proteins each having six transmembrane segments, two peripheral proteins that bind and hydrolyze ATP, and a periplasmic (or lipoprotein) substrate-binding protein. Many of the genes for the three components form operons as in fact observed in many bacterial and archaeal genomes. On the other hand, in a typical eukaryotic ABC transporter, the membrane spanning protein and the ATP-binding protein are fused, forming a multi-domain protein with the membrane-spanning domain (MSD) and the nucleotide-binding domain (NBD).
